Exchange/demand reaction in Staphylococcus aureus M0213
Subsystem of AGORA2 Staphylococcus aureus M0213, a genome-scale metabolic model of Staphylococcus aureus M0213, version 2.01. It holds 177 reactions and 112 genes.

1. Demand for ATP, Cytosolic
   ATP + Water → ADP + proton + hydrogenphosphate  (cytosol)

2. DNA replication
   → DNA replication  (cytosol)
   Genes: B955_RS08220 and B955_RS15190 and B955_RS08205 and B955_RS15290 and B955_RS08225 and B955_RS15620 and B955_RS15740 and B955_RS10345 and unknown gene and B955_RS14625 and (B955_RS09930 or B955_RS12185 or B955_RS05175) and B955_RS04330 and B955_RS10375 and unknown gene and B955_RS14015 and B955_RS14100 and B955_RS15295 and B955_RS16205 and B955_RS08200 and B955_RS16295 and B955_RS14620 and B955_RS04335 and B955_RS13910

3. Protein biosynthesis
   → Protein biosynthesis  (cytosol)
   Genes: B955_RS16180 and B955_RS10745 and B955_RS16200 and B955_RS04310 and B955_RS10655 and B955_RS05850 and B955_RS14050 and B955_RS08240 and unknown gene and B955_RS13530 and B955_RS09925 and B955_RS16110 and B955_RS08270 and B955_RS05890 and B955_RS16040 and B955_RS15100 and (B955_RS17830 or B955_RS15565 or B955_RS14530) and B955_RS05880 and B955_RS14035 and B955_RS05935 and B955_RS05900 and B955_RS12845 and B955_RS05775 and B955_RS10500 and B955_RS13535 and B955_RS14130 and B955_RS13815 and B955_RS04315 and B955_RS16375 and B955_RS13480 and B955_RS16185 and B955_RS16570 and B955_RS14215 and B955_RS08195 and unknown gene and B955_RS15960 and B955_RS10705 and B955_RS05860 and B955_RS04305 and B955_RS15685 and B955_RS10405 and B955_RS05920 and (B955_RS10540 or B955_RS0103385) and B955_RS05815 and B955_RS10715 and B955_RS16425 and B955_RS05810 and unknown gene and B955_RS16030 and B955_RS05800 and (B955_RS05870 or B955_RS14535) and B955_RS05930 and B955_RS09935 and B955_RS05905 and B955_RS05910 and B955_RS11045 and B955_RS15955 and B955_RS13965 and B955_RS05925 and B955_RS10740 and B955_RS05845 and B955_RS05895 and B955_RS05865 and B955_RS05290 and B955_RS15900 and B955_RS13925 and B955_RS05885 and B955_RS05915 and B955_RS10665 and B955_RS05940 and B955_RS05770 and B955_RS05820 and B955_RS15735 and B955_RS10710 and B955_RS05840 and B955_RS05855 and B955_RS05875

4. RNA transcription
   → RNA transcription  (cytosol)
   Genes: B955_RS14045 and B955_RS08300 and B955_RS05805 and unknown gene and B955_RS15115 and B955_RS08190 and B955_RS08295 and B955_RS10730 and B955_RS14180 and B955_RS14010 and unknown gene and B955_RS15615 and B955_RS10725

Boundary reactions, cytosol, leaves the system: 4-Hydroxy-benzyl alcohol; 5-deoxyribose; 5-Methylthio-D-ribose; S-Adenosyl-4-methylthio-2-oxobutanoate; Hydroquinone; Sodium; Biotin; 5-Deoxyadenosine; teichuronic acid (GlcA + GalNac, 45 repeating unit).

Boundary reactions, cytosol, both ways: 4,5-dihydroxy-2,3-pentanedione; Produced biomass; Peptidoglycan polymer (n-1 subunits); Sulfur.

Boundary reactions, extracellular space, both ways: 2-Oxobutanoate; 5-Aminosalicylic Acid (Mesalamine); Acetate; N-Acetyl-5-Aminosalicylic Acid; Acetaldehyde; N-acetyl-D-glucosamine; N-Acetylisoniazid; N-acetylneuraminate; (R)-Acetoin; Adenine; Adenosine; Adenosylcobalamin; 2-Oxoglutarate; D-alanine; L-alanine; L-alanyl-L-aspartate; L-alanyl-L-glutamine; L-alanyl-L-glutamate; L-alanylglycine; L-alanyl-L-histidine; L-alanyl-L-leucine; L-alanyl-L-threonine; L-arabinose; Arbutin; L-arginine; Arsenobetaine; arsenite; arsenate; L-aspartate; Biotin; benzoate; Benzamide; calcium(2+); Cob(I)alamin; Cadmium; L-cysteinylglycine; Choline; Choline sulfate; Citrate; Chloride; Carbon dioxide; Co2+; L-Carnitine; crotonobetaine; Cu2+; L-cysteine; Cytidine; 2-deoxyadenosine; Deoxycytidine; Gemcitabine; 2,2-Difluorodeoxyuridine; Deoxyguanosine; Diacetyl; Deoxyinosine; 2-deoxy-D-ribose; Deoxyuridine; Ethanol; formaldehyde; Fe2+; Fe3+; Ferrichrome; Folate; Formate; D-Fructose; L-Fucose 1-phosphate; D-Glucose 6-phosphate; D-Galactose; galactitol; D-Glucosamine; gamma-butyrobetaine; D-glucose; D-gluconate; L-glutamine; L-glutamate; Glycine; Glycyl-L-asparagine; Glycyl-L-aspartate; glycine betaine; Glycerol; Glycerol 3-phosphate; Gly-Cys; Glycyl-L-glutamine; Glycyl-L-glutamate; Glycylleucine; Glycyl-L-methionine; Glycylphenylalanine; Glycylproline; Glycyl-L-tyrosine; proton; Water; Hydrogen sulfide; Hg2+; L-histidine; L-isoleucine; Inosine; Isoniazid; potassium; D-lactate; L-lactate; Lactose; L-leucine; L-lysine; L-malate; Maltose; Maltohexaose; maltotriose; D-Mannose; D-Mannose 6-phosphate; methanol; D-Methionine; L-methionine; L-methionyl-L-alanine; L-methionine-R-sulfoxide; L-Methionine Sulfoxide; magnesium; Mn2+; D-Mannitol; Menaquinone 7; Menaquinone 8; Sodium; Nicotinate; Nicotinamide; Ammonium; nickel; Nitrite; Nitrate; O2; Ornithine; Lead; Protoheme; hydrogenphosphate; Pimelate; (R)-Pantothenate; Diphosphate; L-proline; Putrescine; R406; R788 (Fostamatinib); D-ribose; Riboflavin; Salicin; D-glucitol; D-serine; L-serine; Siroheme; sulfate; Spermidine; Succinate; Sucrose; Thiamin.

Boundary reactions, extracellular space, both ways: Thymidine; trimethylamine; Trimethylamine N-oxide; Trehalose; uracil; Urea; Uridine; L-valine; Xanthine; Zinc.

Genes: B955_RS08220, B955_RS15190, B955_RS08205, B955_RS15290, B955_RS08225, B955_RS15620, B955_RS15740, B955_RS10345, B955_RS14625, B955_RS09930, B955_RS12185, B955_RS05175, B955_RS04330, B955_RS10375, B955_RS14015, B955_RS14100, B955_RS15295, B955_RS16205, B955_RS08200, B955_RS16295, B955_RS14620, B955_RS04335, B955_RS13910, B955_RS16180, B955_RS10745, B955_RS16200, B955_RS04310, B955_RS10655, B955_RS05850, B955_RS14050, B955_RS08240, B955_RS13530, B955_RS09925, B955_RS16110, B955_RS08270, B955_RS05890, B955_RS16040, B955_RS15100, B955_RS17830, B955_RS15565, B955_RS14530, B955_RS05880, B955_RS14035, B955_RS05935, B955_RS05900, B955_RS12845, B955_RS05775, B955_RS10500, B955_RS13535, B955_RS14130, B955_RS13815, B955_RS04315, B955_RS16375, B955_RS13480, B955_RS16185, B955_RS16570, B955_RS14215, B955_RS08195, B955_RS15960, B955_RS10705, B955_RS05860, B955_RS04305, B955_RS15685, B955_RS10405, B955_RS05920, B955_RS10540, B955_RS0103385, B955_RS05815, B955_RS10715, B955_RS16425, B955_RS05810, B955_RS16030, B955_RS05800, B955_RS05870, B955_RS14535, B955_RS05930, B955_RS09935, B955_RS05905, B955_RS05910, B955_RS11045, B955_RS15955, B955_RS13965, B955_RS05925, B955_RS10740, B955_RS05845, B955_RS05895, B955_RS05865, B955_RS05290, B955_RS15900, B955_RS13925, B955_RS05885, B955_RS05915, B955_RS10665, B955_RS05940, B955_RS05770, B955_RS05820, B955_RS15735, B955_RS10710, B955_RS05840, B955_RS05855, B955_RS05875, B955_RS14045, B955_RS08300, B955_RS05805, B955_RS15115, B955_RS08190, B955_RS08295, B955_RS10730, B955_RS14180, B955_RS14010, B955_RS15615, B955_RS10725